Lactobacillus acidipiscis strain JCM 10692 (Tjmoutinho/Lactobacillus): Butanoate metabolism
Organism: Ligilactobacillus acidipiscis
4 reactions and 4 genes.
The model file names no subsystems; reactions are grouped by the subsystem or pathway that their identifiers have in BiGG, VMH, KEGG or MetaCyc, so a group may be only a fragment of its pathway.

reaction | equation | compartment | EC | gene rule | PMID
rxn02112_c: (R,R)-Butane-2,3-diol:NAD+ oxidoreductase | NAD + BDOH ⇌ NADH + H+ + ACTN | cytosol | 1.1.1.4 | 89059_._4_._peg_._1655 or 89059_._4_._peg_._1757 | -
rxn02115_c: (R)-Acetoin racemase | ACTN ⇌ (S)-Acetoin | cytosol | 5.1.2.4 | 89059_._4_._peg_._2193 | -
rxn01685_c: Acetoin:NAD+ oxidoreductase | NAD + ACTN ⇌ NADH + H+ + DTYL | cytosol | 1.1.1.-, 1.1.1.304, 1.1.1.5 | 89059_._4_._peg_._1655 or 89059_._4_._peg_._1757 | -
rxn02527_c: rxn02527 | NADH + H+ + Butanal ⇌ NAD + n-Butanol | cytosol | 1.1.1.- | 89059_._4_._peg_._2 | -